AGORA2 Bacillus cereus VD142: Benzoate degradation
Organism: Bacillus cereus VD142
3 reactions and 3 genes.

- 2-Hydroxymuconate <-> 4-Oxalocrotonate in the cytosol. 4-oxalocrotonate tautomerase (EC 5.3.2.6), encoded by IC3_RS20315.
- cis-1,2-dihydroxycyclohexa-3,5-diene-1-carboxylate + NAD+ -> Catechol + CO2 + H+ + NADH in the cytosol. 1,2-dihydrodihydroxybenzoate dehydrogenase (EC 1.3.1.25), encoded by WP_002085733.1.
- 2-Carboxy-2,5-dihydro-5-oxofuran-2-acetate + H+ -> 5-Oxo-4,5-dihydrofuran-2-acetate + CO2 in the cytosol. 4-carboxymuconolactone decarboxylase (EC 4.1.1.44), encoded by WP_002086920.1.

Genes: IC3_RS20315, WP_002085733.1, WP_002086920.1